Klebsiella_variicola_Metacyc (JunGeng/Microbiota-D3): Entner-Doudoroff pathway III (semi-phosphorylative)
Organism: Klebsiella variicola
6 reactions and 8 genes.

1. gluconolactonase, EC 3.1.1.17
   D-glucono-1,5-lactone + H2O => D-gluconate + H+  (system)
   Genes: WP_040969240.1

2. 2-keto-3-deoxygluconate kinase;2-dehydro-3-deoxygluconokinase;2-keto-3-deoxy-gluconate kinase;2-dehydro-3-deoxy-D-gluconate kinase;2-dehydro-3-deoxygluconate kinase, EC 2.7.1.178, 2.7.1.45
   2-dehydro-3-deoxy-D-gluconate + ATP => 2-dehydro-3-deoxy-D-gluconate 6-phosphate + ADP + H+  (system)
   Genes: WP_012967094.1

3. 2-dehydro-3-deoxy-D-gluconate-6-phosphate aldolase;2-keto-3-deoxygluconate 6-phosphate aldolase;2-dehydro-3-deoxy-phosphogluconate aldolase;2-dehydro-3-deoxy-D-gluconate-6-phosphate D-glyceraldehyde-3-phosphate-lyase (pyruvate-forming), EC 4.1.2.55, 4.1.2.14
   2-dehydro-3-deoxy-D-gluconate 6-phosphate => D-glyceraldehyde 3-phosphate + pyruvate  (system)
   Genes: WP_002911423.1 or WP_008807137.1

4. 2,3-bisphosphoglycerate-independent phosphoglycerate mutase;2,3-bisphosphoglycerate-dependent phosphoglycerate mutase;cofactor-independent phosphoglycerate mutase, EC 5.4.2.12
   2-phospho-D-glycerate <=> 3-phospho-D-glycerate  (system)
   Genes: WP_008806854.1

5. enolase;phosphoglycerate enolase;phosphopyruvate hydratase, EC 4.2.1.11
   2-phospho-D-glycerate <=> phosphoenolpyruvate + H2O  (system)
   Genes: WP_008806243.1

6. pyruvate kinase, EC 2.7.1.40
   ADP + phosphoenolpyruvate + H+ => ATP + pyruvate  (system)
   Genes: WP_002911440.1 or WP_012541397.1